Path2Models BMID000000141263: Valine, leucine and isoleucine biosynthesis
Organism: Yersinia pestis (strain D182038)
24 reactions and 16 genes.
The model assigns no subsystems; reactions are grouped by the KEGG pathway of their KEGG reaction, so a group may be only a fragment of its pathway. Arrows are two-way because the pipeline did not curate directions.

reaction | equation | compartment | EC | gene rule | PMID
MNXR15483_i: R03898 | H2O + citraconate(2-) ⇌ D-erythro-3-methylmalate(2-) | intracellular | 4.2.1.35 | YPD8_0465 or YPD8_0466 | -
MNXR14719_i: (2R,3S)-3-methylmalate:NAD+ oxidoreductase | NADH(2-) + CO(2) + 2-oxobutanoate ⇌ D-erythro-3-methylmalate(2-) + NAD(+) | intracellular | 1.1.1.85, 1.1.1.n5 | YPD8_0467 | -
MNXR3132_i: 3-Isopropylmalate:NAD+ oxidoreductase | H(+) + NADH(2-) + (2S)-2-isopropyl-3-oxosuccinate(2-) ⇌ NAD(+) + (2R,3S)-3-isopropylmalate(2-) | intracellular | 1.1.1.85 | YPD8_0467 | -
MNXR3133_i: 3-Isopropylmalate hydro-lyase | (2R,3S)-3-isopropylmalate(2-) ⇌ 2-isopropylmaleate(2-) + H2O | intracellular | 4.2.1.33 | YPD8_0465 or YPD8_0466 | -
MNXR3134_i: 2-Isopropylmalate hydro-lyase | (2S)-2-isopropylmalate(2-) ⇌ 2-isopropylmaleate(2-) + H2O | intracellular | 4.2.1.33 | YPD8_0465 or YPD8_0466 | -
MNXR5732_i: L-leucine:NAD+ oxidoreductase (deaminating) | H(+) + NADH(2-) + NH4(+) + 4-methyl-2-oxopentanoate ⇌ L-leucine zwitterion + H2O + NAD(+) | intracellular | 1.4.1.9 | YPD8_3436 | -
MNXR31792_i: L-Leucine:2-oxoglutarate aminotransferase | 4-methyl-2-oxopentanoate + L-glutamate ⇌ L-leucine zwitterion + 2-oxoglutarate | intracellular | 2.6.1.42, 2.6.1.6, 2.6.1.67 | YPD8_3436 | -
MNXR32586_i: L-Valine:2-oxoglutarate aminotransferase | 3-methyl-2-oxobutanoate + L-glutamate ⇌ L-valine zwitterion + 2-oxoglutarate | intracellular | 2.6.1.42, 2.6.1.6 | YPD8_3436 or YPD8_2149 or YPD8_3599 | -
MNXR31743_i: L-Isoleucine:2-oxoglutarate aminotransferase | 2-oxoglutarate + L-isoleucine zwitterion ⇌ (S)-3-methyl-2-oxovalerate + L-glutamate | intracellular | 2.6.1.42, 2.6.1.67 | YPD8_3436 | -
MNXR1536_i: (R)-2,3-Dihydroxy-3-methylpentanoate hydro-lyase | H2O + (S)-3-methyl-2-oxovalerate ⇌ (2R,3R)-2,3-dihydroxy-3-methylpentanoate | intracellular | 4.2.1.9 | YPD8_3435 | -
MNXR15892_i: (R)-2,3-Dihydroxy-3-methylpentanoate:NADP+ oxidoreductase (isomerizing) | H(+) + (R)-3-hydroxy-3-methyl-2-oxopentanoate + NADPH ⇌ (2R,3R)-2,3-dihydroxy-3-methylpentanoate + NADP(+) | intracellular | 1.1.1.86 | YPD8_3428 | -
MNXR15675_i: (R)-2,3-Dihydroxy-3-methylbutanoate:NADP+ oxidoreductase (isomerizing) | H(+) + 3-hydroxy-3-methyl-2-oxobutanoate + NADPH ⇌ NADP(+) + 2,3-dihydroxy-3-methylbutanoate | intracellular | 1.1.1.86 | YPD8_3428 | -
MNXR1535_i: 2,3-Dihydroxy-3-methylbutanoate hydro-lyase | 2,3-dihydroxy-3-methylbutanoate ⇌ H2O + 3-methyl-2-oxobutanoate | intracellular | 4.2.1.9 | YPD8_3435 | -
MNXR3135_i: acetyl-CoA:3-methyl-2-oxobutanoate C-acetyltransferase (thioester-hydrolysing, carboxymethyl-forming) | H2O + acetyl-CoA(4-) + 3-methyl-2-oxobutanoate ⇌ H(+) + CoA + (2S)-2-isopropylmalate(2-) | intracellular | 2.3.3.13, 4.1.3.12 | YPD8_0468 | -
MNXR5342_i: L-Valine:pyruvate aminotransferase | 3-methyl-2-oxobutanoate + L-alanine zwitterion ⇌ L-valine zwitterion + pyruvate | intracellular | 2.6.1.66 | YPD8_2149 or YPD8_3599 or YPD8_3436 | -
MNXR385_i: pyruvate:2-oxobutanoate acetaldehydetransferase (decarboxylating) | H(+) + 2-oxobutanoate + pyruvate ⇌ (S)-2-hydroxy-2-ethyl-3-oxobutanoate + CO(2) | intracellular | 2.2.1.6, 4.1.3.18 | YPD8_0472 or YPD8_0473 or YPD8_1399 or YPD8_1400 or YPD8_3437 | -
MNXR15893_i: (S)-2-Aceto-2-hydroxybutanoate:NADP+ oxidoreductase (isomerizing) | (S)-2-hydroxy-2-ethyl-3-oxobutanoate ⇌ (R)-3-hydroxy-3-methyl-2-oxopentanoate | intracellular | 1.1.1.86, 5.4.99.3 | YPD8_3428 | -
MNXR392_i: pyruvate:pyruvate acetaldehydetransferase (decarboxylating) | H(+) + 2 pyruvate ⇌ CO(2) + 2-acetyllactate | intracellular | 2.2.1.6, 4.1.3.18 | YPD8_0472 or YPD8_0473 or YPD8_1399 or YPD8_1400 or YPD8_3437 | -
MNXR6714_i: 2-Acetolactate methylmutase | 3-hydroxy-3-methyl-2-oxobutanoate ⇌ 2-acetyllactate | intracellular | 1.1.1.86, 5.4.99.3 | YPD8_3428 | -
MNXR3962_i: R01652 | H(+) + (2S)-2-isopropyl-3-oxosuccinate(2-) ⇌ CO(2) + 4-methyl-2-oxopentanoate | intracellular | 1.1.1.85 | YPD8_0467 | -
MNXR14818_i: L-Valine:NAD+ oxidoreductase(deaminating) | H(+) + NADH(2-) + NH4(+) + 3-methyl-2-oxobutanoate ⇌ L-valine zwitterion + H2O + NAD(+) | intracellular | 1.4.1.23, 1.4.1.9 | YPD8_2149 or YPD8_3436 or YPD8_3599 | -
MNXR14982_i: L-Isoleucine:NAD+ oxidoreductase(deaminating) | H2O + L-isoleucine zwitterion + NAD(+) ⇌ H(+) + NADH(2-) + NH4(+) + (S)-3-methyl-2-oxovalerate | intracellular | 1.4.1.9 | YPD8_3436 | -
MNXR5058_i: L-threonine ammonia-lyase (2-oxobutanoate-forming) | NH4(+) + 2-oxobutanoate ⇌ L-threonine zwitterion | intracellular | 4.3.1.19 | YPD8_3434 or YPD8_3607 | -
MNXR7636_i: (R)-2-Methylmalate hydro-lyase | H2O + citraconate(2-) ⇌ D-citramalate(2-) | intracellular | 4.2.1.35 | YPD8_0465 or YPD8_0466 | -